Path2Models BMID000000141199: genome-scale metabolic model of Desulfurivibrio alkaliphilus (strain DSM 19089 / UNIQEM U267 / AHT2)
Generated automatically from KEGG and MetaCyc with the SuBliMinaL Toolbox for the Path2Models project (PMID 24180668). The file also holds 1380 placeholder transport steps without genes, one for each metabolite, which are not listed.

The model has 1377 reactions, 2699 metabolites and 1095 genes. Metabolites by compartment: intracellular 1333, extracellular 1333, biomass 33.
The model assigns no subsystems; reactions are grouped by the KEGG pathway of their KEGG reaction, so a group may be only a fragment of its pathway. Arrows are two-way because the pipeline did not curate directions.

Subsystems (reactions, genes):
- Reactions with no subsystem: 536, 366
- Purine metabolism: 81, 90
- Pyrimidine metabolism: 59, 51
- Porphyrin and chlorophyll metabolism: 56, 63
- Arginine and proline metabolism: 43, 49
- Glycolysis / Gluconeogenesis: 41, 45
- Pyruvate metabolism: 36, 38
- Methane metabolism: 30, 55
- Fatty acid biosynthesis: 29, 13
- Cysteine and methionine metabolism: 29, 38
- Amino sugar and nucleotide sugar metabolism: 27, 45
- Phenylalanine, tyrosine and tryptophan biosynthesis: 27, 35
- Aminoacyl-tRNA biosynthesis: 27, 53
- Carbon fixation pathways in prokaryotes: 24, 49
- Valine, leucine and isoleucine biosynthesis: 24, 17
- Glycine, serine and threonine metabolism: 23, 32
- Citrate cycle (TCA cycle): 22, 20
- Nicotinate and nicotinamide metabolism: 22, 21
- Alanine, aspartate and glutamate metabolism: 21, 38
- One carbon pool by folate: 21, 20
- Starch and sucrose metabolism: 20, 30
- Pantothenate and CoA biosynthesis: 20, 27
- Carbon fixation in photosynthetic organisms: 19, 25
- Glyoxylate and dicarboxylate metabolism: 19, 24
- Lipopolysaccharide biosynthesis: 19, 21
- Lysine biosynthesis: 18, 25
- Terpenoid backbone biosynthesis: 18, 19
- Pentose phosphate pathway: 17, 23
- Histidine metabolism: 17, 18
- Ubiquinone and other terpenoid-quinone biosynthesis: 16, 13
- Nitrogen metabolism: 16, 31
- Vitamin B6 metabolism: 15, 10
- Biotin metabolism: 15, 17
- Folate biosynthesis: 15, 15
- Peptidoglycan biosynthesis: 14, 20
- Fructose and mannose metabolism: 13, 22
- Galactose metabolism: 13, 10
- Riboflavin metabolism: 12, 14
- Valine, leucine and isoleucine degradation: 10, 5
- Glutathione metabolism: 10, 10
- Sulfur metabolism: 10, 18
- Glycerophospholipid metabolism: 10, 19
- Thiamine metabolism: 10, 11
- Selenocompound metabolism: 8, 10
- Butanoate metabolism: 7, 8
- Lysine degradation: 7, 8
- Phenylalanine metabolism: 7, 10
- Streptomycin biosynthesis: 7, 18
- D-Glutamine and D-glutamate metabolism: 6, 21
- Inositol phosphate metabolism: 5, 5
- Biosynthesis of unsaturated fatty acids: 5, 8
- C5-Branched dibasic acid metabolism: 4, 6
- Tyrosine metabolism: 4, 4
- Tropane, piperidine and pyridine alkaloid biosynthesis: 4, 4
- Polyketide sugar unit biosynthesis: 4, 14
- Chloroalkane and chloroalkene degradation: 4, 5
- Pentose and glucuronate interconversions: 3, 9
- Fatty acid degradation: 3, 3
- Cyanoamino acid metabolism: 3, 9
- Glucosinolate biosynthesis: 3, 2
- beta-Alanine metabolism: 3, 6
- Butirosin and neomycin biosynthesis: 3, 5
- Propanoate metabolism: 3, 3
- Taurine and hypotaurine metabolism: 3, 6
- Phenylpropanoid biosynthesis: 3, 1
- Isoquinoline alkaloid biosynthesis: 2, 3
- Phosphonate and phosphinate metabolism: 2, 4
- D-Alanine metabolism: 2, 4
- Glycerolipid metabolism: 2, 6
- Naphthalene degradation: 2, 1
- Nitrotoluene degradation: 2, 7
- Xylene degradation: 2, 2
- Benzoate degradation: 2, 2
- Dioxin degradation: 2, 2
- Tryptophan metabolism: 2, 3
- Ascorbate and aldarate metabolism: 1, 5
- Novobiocin biosynthesis: 1, 3
- Benzoxazinoid biosynthesis: 1, 3
- Biosynthesis of vancomycin group antibiotics: 1, 4
- Tetracycline biosynthesis: 1, 2
- Aflatoxin biosynthesis: 1, 2
- Fatty acid elongation: 1, 1
- Zeatin biosynthesis: 1, 1
- N-Glycan biosynthesis: 1, 1
- Various types of N-glycan biosynthesis: 1, 1
- Biosynthesis of ansamycins: 1, 1
- Bisphenol degradation: 1, 1
- Toluene degradation: 1, 1
- Retinol metabolism: 1, 1
- Biosynthesis of type II polyketide products: 1, 1

Biomass reaction BIOMASS_REACTION: glycine + L-tyrosine zwitterion + L-aspartate(1-) + L-lysinium(1+) + L-threonine zwitterion + L-isoleucine zwitterion + L-leucine zwitterion + L-valine zwitterion + L-argininium(1+) + L-asparagine zwitterion + glutamate(1-) + L-glutamine zwitterion + L-proline + L-histidine zwitterion + L-alanine zwitterion + L-serine + L-cysteine zwitterion + L-methionine zwitterion + L-phenylalanine + L-tryptophan zwitterion + AMP + GMP(3-) + CMP + UMP(2-) + dAMP + dGMP(2-) + dCMP(2-) + dTMP + glycogen + ATP => ADP + phosphate + biomass